One subsystem of AGORA2 Escherichia coli O104 H4 str 11 04080, a genome-scale metabolic model of Escherichia coli O104 H4 str 11 04080, version 2.01: 9 reactions and 21 genes.

- 3,4-Dihydroxymandelaldehyde + H+ + NADH ⇌ 3,4-Dihydroxyphenylethyleneglycol + NAD+ in the cytosol. 3, 4-Dihydroxyphenylethyleneglycol:NAD+ Oxidoreductase (EC 1.1.1.1), encoded by BAE59_RS09750 or WP_000737352.1 or BAE59_RS16945 or BAE59_RS12085 or WP_000061766.1 or WP_001386983.1 or BAE59_RS14665 or BAE59_RS06555 or BAE59_RS28550 or BAE59_RS08425. Rhea 31150; KEGG R04880; MetaNetX MNXR94833.
- L-Arogenate + NAD+ ⇌ CO2 + NADH + L-tyrosine in the cytosol. Arogenate dehydrogenase (NAD+) (EC 1.3.1.43), encoded by 1240776.3.5419_10_23.peg. MetaNetX MNXR7251.
- S-Adenosyl-L-methionine + NADPH + L-tyrosine ⇌ 5-Deoxyadenosine + H+ + Iminoglycine + L-methionine + NADP+ + p-Cresol in the cytosol. 2-iminoacetate synthase, encoded by 1240776.3.2084.peg.
- 2-Oxoglutarate + L-tyrosine ⇌ 3-(4-hydroxyphenyl)pyruvate + L-glutamate in the cytosol. Tyrosine Transaminase (EC 2.6.1.1, 2.6.1.5, 2.6.1.57, 2.6.1.9), encoded by 1240776.3.2156_16.peg or 1240776.3.2536_21.peg or 1240776.3.4000_21.peg or 1240776.3.4827_20.peg. KEGG R00734; MetaNetX MNXR105000.
- 2 3-(4-hydroxyphenyl)pyruvate + O2 → 2 4-hydroxyphenylacetate + 2 CO2 in the cytosol. 4-Hydroxyphenylpyruvate:oxygen oxidoreductase (decarboxylating), encoded by WP_000815352.1.
- Maleylpyruvate ⇌ 3-Fumarylpyruvate in the cytosol. 3-Maleylpyruvate cis-trans-isomerase, encoded by WP_000969376.1 or WP_000861334.1.
- NAD+ + Prephenate → 3-(4-hydroxyphenyl)pyruvate + CO2 + NADH in the cytosol. prephenate dehydrogenase (EC 1.3.1.12), encoded by 1240776.3.5419_10_23.peg. MetaNetX MNXR4402.
- NADP+ + Prephenate → 3-(4-hydroxyphenyl)pyruvate + CO2 + NADPH in the cytosol. PrephenateNADP+ oxidoreductase(decarboxylating) (EC 1.3.1.13), encoded by BAE59_RS27170. MetaNetX MNXR4403.
- H2O + O2 + Tyramine → (4-hydroxyphenyl)acetaldehyde + Hydrogen peroxide + Ammonium in the cytosol. Tyramine:Oxygen Oxidoreductase (Deaminating) (Flavin-Containing) (Cytosol) (EC 1.4.3.21, 1.4.3.4, 1.4.9.2, 1.4.99.4), encoded by BAE59_RS09400. KEGG R02382; MetaNetX MNXR104996.

Genes: 1240776.3.2084.peg, BAE59_RS09750, WP_000737352.1, BAE59_RS16945, BAE59_RS12085, WP_000061766.1, WP_001386983.1, BAE59_RS14665, BAE59_RS06555, BAE59_RS28550, BAE59_RS08425, WP_000815352.1, 1240776.3.5419_10_23.peg, WP_000969376.1, WP_000861334.1, BAE59_RS27170, BAE59_RS09400, 1240776.3.2156_16.peg, 1240776.3.2536_21.peg, 1240776.3.4000_21.peg, 1240776.3.4827_20.peg

Subsystem: Tyrosine metabolism